Cardiolipin Biosynthesis CL(18:1(9Z)/18:1(9Z)/20:4(5Z,8Z,11Z,14Z)/20:4(5Z,8Z,11Z,14Z)) (SMP0029063, PW029940)

Organism: Homo sapiens
Category: Metabolic

Steps
1. NADH + Dihydroxyacetone phosphate + Hydrogen Ion => NAD + Glycerol 3-phosphate; catalyst: Glycerol-3-phosphate dehydrogenase [NAD(+)], cytoplasmic (GPD1)
2. Oleoyl-CoA + Glycerol 3-phosphate => Coenzyme A + LPA(18:1(9Z)/0:0); catalyst: Glycerol-3-phosphate acyltransferase 1, mitochondrial (GPAM)
3. LPA(18:1(9Z)/0:0) + Oleoyl-CoA => Coenzyme A + PA(18:1(9Z)/18:1(9Z)); catalyst: 1-acyl-sn-glycerol-3-phosphate acyltransferase epsilon (AGPAT5)
4. Cytidine triphosphate + PA(18:1(9Z)/18:1(9Z)) => CDP-DG(18:1(9Z)/18:1(9Z)) + Pyrophosphate; catalyst: Phosphatidate cytidylyltransferase 2 (CDS2); EC 2.7.7.41
5. CDP-DG(18:1(9Z)/18:1(9Z)) + Glycerol 3-phosphate => Cytidine monophosphate + PGP(18:1(9Z)/18:1(9Z)); catalyst: CDP-diacylglycerol--glycerol-3-phosphate 3-phosphatidyltransferase, mitochondrial (PGS1); EC 2.7.8.5
6. Water + PGP(18:1(9Z)/18:1(9Z)) => PG(18:1(9Z)/18:1(9Z)) + Phosphate; catalyst: Phosphatidylglycerophosphatase and protein-tyrosine phosphatase 1 (PTPMT1)
7. PG(18:1(9Z)/18:1(9Z)) + CDP-DG(20:4(5Z,8Z,11Z,14Z)/20:4(5Z,8Z,11Z,14Z)) => Cytidine monophosphate + CL(18:1(9Z)/18:1(9Z)/20:4(5Z,8Z,11Z,14Z)/20:4(5Z,8Z,11Z,14Z)); catalyst: Cardiolipin synthase (CRLS1)

Linked pathways
Glycolysis via Dihydroxyacetone phosphate

Proteins
Phosphatidate cytidylyltransferase 2 (CDS2, O95674); Cardiolipin synthase (CRLS1, Q9UJA2); CDP-diacylglycerol--glycerol-3-phosphate 3-phosphatidyltransferase, mitochondrial (PGS1, Q32NB8); Glycerol-3-phosphate acyltransferase 1, mitochondrial (GPAM, Q9HCL2); Glycerol-3-phosphate dehydrogenase [NAD(+)], cytoplasmic (GPD1, P21695); Phosphatidylglycerophosphatase and protein-tyrosine phosphatase 1 (PTPMT1, Q8WUK0); 1-acyl-sn-glycerol-3-phosphate acyltransferase epsilon (AGPAT5, Q9NUQ2)

Metabolites
CDP-DG(18:1(9Z)/18:1(9Z)); CDP-DG(20:4(5Z,8Z,11Z,14Z)/20:4(5Z,8Z,11Z,14Z)); CL(18:1(9Z)/18:1(9Z)/20:4(5Z,8Z,11Z,14Z)/20:4(5Z,8Z,11Z,14Z)); Coenzyme A; Cytidine monophosphate; Cytidine triphosphate; Dihydroxyacetone phosphate; Glycerol 3-phosphate; Hydrogen Ion; LPA(18:1(9Z)/0:0); NAD; NADH; Oleoyl-CoA; PA(18:1(9Z)/18:1(9Z)); PG(18:1(9Z)/18:1(9Z)); PGP(18:1(9Z)/18:1(9Z)); Phosphate; Pyrophosphate; Water

Description
Cardiolipin (CL) is an important component of the inner mitochondrial membrane where it constitutes about 20% of the total lipid composition. It is essential for the optimal function of numerous enzymes that are involved in mitochondrial energy metabolism. (Wikipedia) Cardiolipin biosynthesis occurs mainly in the mitochondria, but there also exists an alternative synthesis route for CDP-diacylglycerol that takes place in the endoplasmic reticulum. This second route may supplement this pathway. All membrane-localized enzymes are coloured dark green in the image. First, dihydroxyacetone phosphate (or glycerone phosphate) from glycolysis is used by the cytosolic enzyme glycerol-3-phosphate dehydrogenase [NAD(+)] to synthesize sn-glycerol 3-phosphate. Second, the mitochondrial outer membrane enzyme glycerol-3-phosphate acyltransferase esterifies an acyl-group to the sn-1 position of sn-glycerol 3-phosphate to form 1-acyl-sn-glycerol 3-phosphate (lysophosphatidic acid or LPA). Third, the enzyme 1-acyl-sn-glycerol-3-phosphate acyltransferase converts LPA into phosphatidic acid (PA or 1,2-diacyl-sn-glycerol 3-phosphate) by esterifying an acyl-group to the sn-2 position of the glycerol backbone. PA is then transferred to the inner mitochondrial membrane to continue cardiolipin synthesis. Fourth, magnesium-dependent phosphatidate cytidylyltransferase catalyzes the conversion of PA into CDP-diacylglycerol. Fifth, CDP-diacylglycerol--glycerol-3-phosphate 3-phosphatidyltransferase synthesizes phosphatidylglycerophosphate (PGP). Sixth, phosphatidylglycerophosphatase and protein-tyrosine phosphatase dephosphorylates PGP to form phosphatidylglycerol (PG). Last, cardiolipin synthase catalyzes the synthesis of cardiolipin by transferring a phosphatidyl group from a second CDP-diacylglycerol to PG. It requires a divalent metal cation cofactor.

References
PMID 16678169, PMID 21173190, PMID 22409430, PMID 18238778, PMID 16460752, PMID 24549054, PMID 7772607, PMID 14702039, PMID 17974005